ATLASmodel_new (apachecolab/GEM-Generation-Pipeline): Reactions with no subsystem (part 221 of 453)
Organism: an organism or community that the file does not name
133845 reactions.

59033. R114057
   D-Galactose 6-sulfate + 7-Hydroxymethyl-12-methylbenz[a]anthracene <=> D-Glucose + 7-Hydroxymethyl-12-methylbenz[a]anthracene sulfate

59034. R114140
   UDP-N-acetyl-alpha-D-glucosamine|UDP-N-acetyl-D-glucosamine|UDP-N-acetylglucosamine| + 7-Hydroxymethyl-12-methylbenz[a]anthracene sulfate <=> UDP-N-acetyl-D-galactosamine 4-sulfate + 7-Hydroxymethyl-12-methylbenz[a]anthracene

59035. R114222
   L-Serine + 7-Hydroxymethyl-12-methylbenz[a]anthracene sulfate <=> L-Serine O-sulfate + 7-Hydroxymethyl-12-methylbenz[a]anthracene

59036. R114303
   Alcohol + 7-Hydroxymethyl-12-methylbenz[a]anthracene sulfate <=> Alkyl sulfate + 7-Hydroxymethyl-12-methylbenz[a]anthracene

59037. R114385
   Ascorbate + 7-Hydroxymethyl-12-methylbenz[a]anthracene sulfate <=> Ascorbate 2-sulfate + 7-Hydroxymethyl-12-methylbenz[a]anthracene

59038. R114464
   Choline + 7-Hydroxymethyl-12-methylbenz[a]anthracene sulfate <=> Choline sulfate + 7-Hydroxymethyl-12-methylbenz[a]anthracene

59039. R114632
   N-Acetylglucosamine 4-sulfate + 7-Hydroxymethyl-12-methylbenz[a]anthracene <=> N-Acetyl-D-glucosamine + 7-Hydroxymethyl-12-methylbenz[a]anthracene sulfate

59040. R63385
   Orthophosphate + N-Acetyl-D-glucosamine 6-phosphate <=> Diphosphate + N-Acetyl-D-glucosamine

59041. R63449
   Orthophosphate + UDP-N-acetyl-alpha-D-glucosamine|UDP-N-acetyl-D-glucosamine|UDP-N-acetylglucosamine| <=> UTP + N-Acetyl-D-glucosamine

59042. R63657
   Orthophosphate + N-Acetyl-D-glucosamine 1-phosphate <=> Diphosphate + N-Acetyl-D-glucosamine

59043. R63838
   CoA|CoenzymeA|CoA-SH| + N-Acetyl-D-glucosamine <=> N-Acetyl-D-glucosamine 6-phosphate + Dephospho-CoA

59044. R63555
   Orthophosphate + N-Acetyl-D-glucosamine 1,6-bisphosphate <=> Diphosphate + N-Acetyl-D-glucosamine 6-phosphate

59045. R64077
   Diphosphate + N-Acetyl-D-glucosamine 6-phosphate <=> N-Acetyl-D-glucosamine + Polyphosphate

59046. R64235
   Diphosphate + N-Acetyl-D-glucosamine 1-phosphate <=> N-Acetyl-D-glucosamine + Polyphosphate

59047. R64402
   UDP + N-Acetyl-D-glucosamine 6-phosphate <=> UTP + N-Acetyl-D-glucosamine

59048. R64442
   UDP + UDP-N-acetyl-alpha-D-glucosamine|UDP-N-acetyl-D-glucosamine|UDP-N-acetylglucosamine| <=> N-Acetyl-D-glucosamine + P1,P4-Bis(5'-uridyl) tetraphosphate

59049. R64552
   UDP + N-Acetyl-D-glucosamine 1-phosphate <=> UTP + N-Acetyl-D-glucosamine

59050. R64903
   AMP + N-Acetyl-D-glucosamine 6-phosphate <=> ADP + N-Acetyl-D-glucosamine

59051. R65074
   AMP + N-Acetyl-D-glucosamine 1-phosphate <=> ADP + N-Acetyl-D-glucosamine

59052. R65260
   D-Glucose + N-Acetyl-D-glucosamine 6-phosphate <=> D-Glucose 6-phosphate + N-Acetyl-D-glucosamine

59053. R65468
   D-Glucose + N-Acetyl-D-glucosamine 1-phosphate <=> D-Glucose 6-phosphate + N-Acetyl-D-glucosamine

59054. R65485
   D-Glucose + alpha-D-Galactosyl-N-acetyllactosamine <=> N-Acetyl-D-glucosamine + Isomaltotriose

59055. R65563
   D-Glucose + Lacto-N-biose <=> N-Acetyl-D-glucosamine + Isomaltose

59056. R65749
   GDP + N-Acetyl-D-glucosamine 6-phosphate <=> GTP + N-Acetyl-D-glucosamine

59057. R65893
   GDP + N-Acetyl-D-glucosamine 1-phosphate <=> GTP + N-Acetyl-D-glucosamine

59058. R65986
   DNA + N-Acetyl-D-glucosamine 6-phosphate <=> N-Acetyl-D-glucosamine + 5'-Phospho-DNA

59059. R66126
   DNA + N-Acetyl-D-glucosamine 1-phosphate <=> N-Acetyl-D-glucosamine + 5'-Phospho-DNA

59060. R66184
   UDP-N-acetyl-alpha-D-glucosamine|UDP-N-acetyl-D-glucosamine|UDP-N-acetylglucosamine| + Tricalcium phosphate <=> Orthophosphate + UTP + N-Acetyl-D-glucosamine

59061. R66259
   RNA + N-Acetyl-D-glucosamine <=> tRNA + N-Acetyl-D-glucosamine 6-phosphate

59062. R64180
   Diphosphate + N-Acetyl-D-glucosamine 1,6-bisphosphate <=> N-Acetyl-D-glucosamine 6-phosphate + Polyphosphate

59063. R64502
   UDP + N-Acetyl-D-glucosamine 1,6-bisphosphate <=> UTP + N-Acetyl-D-glucosamine 6-phosphate

59064. R65019
   AMP + N-Acetyl-D-glucosamine 1,6-bisphosphate <=> ADP + N-Acetyl-D-glucosamine 6-phosphate

59065. R65387
   D-Glucose + N-Acetyl-D-glucosamine 1,6-bisphosphate <=> D-Glucose 6-phosphate + N-Acetyl-D-glucosamine 6-phosphate

59066. R65845
   GDP + N-Acetyl-D-glucosamine 1,6-bisphosphate <=> GTP + N-Acetyl-D-glucosamine 6-phosphate

59067. R66079
   DNA + N-Acetyl-D-glucosamine 1,6-bisphosphate <=> N-Acetyl-D-glucosamine 6-phosphate + 5'-Phospho-DNA

59068. R65980
   DNA + (4S)-4-Hydroxy-5-phosphonooxypentane-2,3-dione <=> 5'-Phospho-DNA + (4S)-4,5-Dihydroxypentan-2,3-dione

59069. R65982
   DNA + 6-Phospho-D-gluconate <=> D-Gluconic acid + 5'-Phospho-DNA

59070. R65983
   DNA + 5'-Phosphooligonucleotide <=> 2 5'-Phospho-DNA

59071. R65984
   DNA + D-Glucosamine 6-phosphate <=> D-Glucosamine + 5'-Phospho-DNA

59072. R65985
   DNA + D-Fructose 1,6-bisphosphate <=> D-Fructose 1-phosphate + 5'-Phospho-DNA

59073. R65987
   DNA + dAMP <=> Deoxyadenosine + 5'-Phospho-DNA

59074. R65988
   DNA + dGMP <=> Deoxyguanosine + 5'-Phospho-DNA

59075. R65989
   DNA + dTMP <=> Thymidine + 5'-Phospho-DNA

59076. R65990
   DNA + dUMP <=> Deoxyuridine + 5'-Phospho-DNA

59077. R65992
   DNA + D-Glucose 1-phosphate <=> D-Glucose + 5'-Phospho-DNA

59078. R65993
   DNA + UMP <=> Uridine + 5'-Phospho-DNA

59079. R65994
   DNA + Dolichyl phosphate <=> Dolichol + 5'-Phospho-DNA

59080. R65996
   DNA + D-Ribose 5-phosphate <=> D-Ribose + 5'-Phospho-DNA

59081. R65761
   GDP + D-Ribose 5-phosphate <=> GTP + D-Ribose

59082. R65769
   GDP + alpha-D-Ribose 1-phosphate <=> GTP + D-Ribose

59083. R66004
   DNA + alpha-D-Ribose 1-phosphate <=> D-Ribose + 5'-Phospho-DNA

59084. R66191
   GTP + D-Ribose <=> Guanosine + Ribose triphosphate

59085. R61866
   Thiamin monophosphate + Ribose triphosphate <=> Thiamin diphosphate + D-Ribose 5-diphosphate

59086. R61542
   dTMP + Thiamin triphosphate <=> Thiamin diphosphate + dTDP

59087. R44798
   dTDP + Malvidin 3-O-glucoside <=> dTDP-glucose + Malvidin

59088. R42614
   UDP-glucose + Malvidin <=> UDP + Malvidin 3-O-glucoside

59089. R43129
   ADP + Malvidin 3-O-glucoside <=> ADP-glucose + Malvidin

59090. R43085
   ADP-glucose + Nodakenin <=> ADP + Decuroside III

59091. R42634
   UDP-glucose + Nodakenin <=> UDP + Decuroside III

59092. R43771
   GDP-mannose + Nodakenin <=> GDP + Decuroside III

59093. R46886
   Polyprenylphosphate-glucose + Nodakenin <=> Polyprenyl phosphate + Decuroside III

59094. R65602
   D-Glucose + Decuroside III <=> Isomaltose + Nodakenin

59095. R65416
   D-Glucose + 5-(D-Galactosyloxy)-L-lysine-procollagen <=> Isomaltose + Procollagen 5-hydroxy-L-lysine

59096. R70289
   Sucrose + 5-(D-Galactosyloxy)-L-lysine-procollagen <=> Procollagen 5-hydroxy-L-lysine + 6F-alpha-D-Galactosylsucrose

59097. R70290
   Sucrose + 5-(D-Galactosyloxy)-L-lysine-procollagen <=> Raffinose + Procollagen 5-hydroxy-L-lysine

59098. R71083
   sn-Glycerol 3-phosphate + 5-(D-Galactosyloxy)-L-lysine-procollagen <=> Procollagen 5-hydroxy-L-lysine + alpha-D-Galactosyl-(1,1')-sn-glycerol 3-phosphate

59099. R71467
   D-Fructose + 5-(D-Galactosyloxy)-L-lysine-procollagen <=> Procollagen 5-hydroxy-L-lysine + Palatinose

59100. R74373
   Glycerol + 5-(D-Galactosyloxy)-L-lysine-procollagen <=> Procollagen 5-hydroxy-L-lysine + 3-beta-D-Galactosyl-sn-glycerol

59101. R76833
   Diacylglycerol + 5-(D-Galactosyloxy)-L-lysine-procollagen <=> Procollagen 5-hydroxy-L-lysine + 1,2-Diacyl-3-beta-D-galactosyl-sn-glycerol

59102. R76936
   Diacylglycerol + 1,2-D-Glucosyl-5-D-(galactosyloxy)-L-lysine-procollagen <=> Procollagen 5-hydroxy-L-lysine + alpha-Kojibiosyldiacylglycerol

59103. R78637
   Cellobiose + 5-(D-Galactosyloxy)-L-lysine-procollagen <=> Galactomannan + Procollagen 5-hydroxy-L-lysine

59104. R78638
   Cellobiose + 5-(D-Galactosyloxy)-L-lysine-procollagen <=> Panose + Procollagen 5-hydroxy-L-lysine

59105. R82126
   Isomaltose + 5-(D-Galactosyloxy)-L-lysine-procollagen <=> Procollagen 5-hydroxy-L-lysine + Isomaltotriose

59106. R83629
   Pyridoxine + 5-(D-Galactosyloxy)-L-lysine-procollagen <=> Procollagen 5-hydroxy-L-lysine + 5'-O-beta-D-Glucosylpyridoxine

59107. R84045
   Sphingosine + 5-(D-Galactosyloxy)-L-lysine-procollagen <=> Procollagen 5-hydroxy-L-lysine + Psychosine

59108. R87685
   Zeatin + 5-(D-Galactosyloxy)-L-lysine-procollagen <=> Procollagen 5-hydroxy-L-lysine + O-beta-D-Glucosylzeatin

59109. R88600
   Mannitol + 5-(D-Galactosyloxy)-L-lysine-procollagen <=> Procollagen 5-hydroxy-L-lysine + Melibiitol

59110. R89397
   Polysaccharide + 5-(D-Galactosyloxy)-L-lysine-procollagen <=> Glycogen + Procollagen 5-hydroxy-L-lysine

59111. R90884
   Raffinose + 5-(D-Galactosyloxy)-L-lysine-procollagen <=> Procollagen 5-hydroxy-L-lysine + Stachyose

59112. R90885
   Raffinose + 5-(D-Galactosyloxy)-L-lysine-procollagen <=> Procollagen 5-hydroxy-L-lysine + Lychnose

59113. R91756
   Benzyl alcohol + 1,2-D-Glucosyl-5-D-(galactosyloxy)-L-lysine-procollagen <=> Procollagen 5-hydroxy-L-lysine + Zizybeoside I

59114. R92884
   beta-D-Galactoside + 5-(D-Galactosyloxy)-L-lysine-procollagen <=> Procollagen 5-hydroxy-L-lysine + 6-(alpha-D-Mannosyl)-beta-D-mannosyl-R

59115. R96792
   Sphinganine + 5-(D-Galactosyloxy)-L-lysine-procollagen <=> Procollagen 5-hydroxy-L-lysine + D-Glucosyldihydrosphingosine

59116. R97145
   Tropomyosin + 5-(D-Galactosyloxy)-L-lysine-procollagen <=> Procollagen 5-hydroxy-L-lysine + O-D-Mannosylprotein

59117. R97448
   Prunasin + 5-(D-Galactosyloxy)-L-lysine-procollagen <=> Procollagen 5-hydroxy-L-lysine + Amygdalin

59118. R107043
   Sorbose + 5-(D-Galactosyloxy)-L-lysine-procollagen <=> Procollagen 5-hydroxy-L-lysine + Melibiulose

59119. R107473
   Nigerose + 5-(D-Galactosyloxy)-L-lysine-procollagen <=> Procollagen 5-hydroxy-L-lysine + Galactogen

59120. R107885
   Linamarin + 5-(D-Galactosyloxy)-L-lysine-procollagen <=> Procollagen 5-hydroxy-L-lysine + Linustatin

59121. R108042
   Stachyose + 5-(D-Galactosyloxy)-L-lysine-procollagen <=> Procollagen 5-hydroxy-L-lysine + Verbascose

59122. R108477
   Galactogen + 5-(D-Galactosyloxy)-L-lysine-procollagen <=> Procollagen 5-hydroxy-L-lysine + (1->6)-beta-D-Galactosylgalactogen

59123. R109645
   Dihydrozeatin + 5-(D-Galactosyloxy)-L-lysine-procollagen <=> Procollagen 5-hydroxy-L-lysine + Dihydrozeatin-O-glucoside

59124. R110242
   2-Acylglycerol + 5-(D-Galactosyloxy)-L-lysine-procollagen <=> Procollagen 5-hydroxy-L-lysine + 2-Acyl-3-O-(beta-D-galactosyl)-sn-glycerol

59125. R110592
   Methylazoxymethanol + 5-(D-Galactosyloxy)-L-lysine-procollagen <=> Procollagen 5-hydroxy-L-lysine + Cycasin

59126. R112518
   1-Alkyl-2-acylglycerol + 5-(D-Galactosyloxy)-L-lysine-procollagen <=> Procollagen 5-hydroxy-L-lysine + Galactosyl-1-alkyl-2-acylglycerol

59127. R128850
   H2O + 5-(D-Galactosyloxy)-L-lysine-procollagen <=> D-Glucose + Procollagen 5-hydroxy-L-lysine

59128. R128882
   H2O + 1,2-D-Glucosyl-5-D-(galactosyloxy)-L-lysine-procollagen <=> Procollagen 5-hydroxy-L-lysine + Sophorose

59129. R64281
   Diphosphate + alpha-Kojibiosyldiacylglycerol <=> Sophorose + 1,2-Diacyl-sn-glycerol 3-diphosphate

59130. R63586
   Orthophosphate + Phosphatidylserine <=> L-Serine + 1,2-Diacyl-sn-glycerol 3-diphosphate

59131. R63658
   Orthophosphate + Phosphatidylglycerophosphate <=> sn-Glycerol 3-phosphate + 1,2-Diacyl-sn-glycerol 3-diphosphate

59132. R63688
   Orthophosphate + 1-Phosphatidyl-D-myo-inositol 4,5-bisphosphate <=> D-myo-Inositol 3,4-bisphosphate + 1,2-Diacyl-sn-glycerol 3-diphosphate

59133. R63730
   Orthophosphate + Cardiolipin <=> Phosphatidylglycerol + 1,2-Diacyl-sn-glycerol 3-diphosphate

59134. R63782
   Orthophosphate + 1-Phosphatidyl-1D-myo-inositol 3,5-bisphosphate <=> D-myo-Inositol 1,3-bisphosphate + 1,2-Diacyl-sn-glycerol 3-diphosphate

59135. R63880
   CoA|CoenzymeA|CoA-SH| + Phosphatidate <=> Dephospho-CoA + 1,2-Diacyl-sn-glycerol 3-diphosphate

59136. R64053
   Diphosphate + Diacylglycerylhomoserine <=> L-Homoserine + 1,2-Diacyl-sn-glycerol 3-diphosphate

59137. R64298
   Diphosphate + Sulfoquinovosyldiacylglycerol <=> 1,2-Diacyl-sn-glycerol 3-diphosphate + Sulfoquinovose

59138. R64709
   AMP + Phosphatidate <=> Adenosine + 1,2-Diacyl-sn-glycerol 3-diphosphate

59139. R65688
   GDP + Diacylglycerol <=> Guanosine + 1,2-Diacyl-sn-glycerol 3-diphosphate

59140. R66295
   RNA + Phosphatidate <=> tRNA + 1,2-Diacyl-sn-glycerol 3-diphosphate

59141. R66476
   RNA + 1,2-Diacyl-sn-glycerol 3-diphosphate <=> Diacylglycerol + 5'-Triphospho-[mRNA]

59142. R64432
   UDP + Phosphatidate <=> UTP + Diacylglycerol

59143. R64733
   AMP + Diacylglycerol <=> Adenosine + Phosphatidate

59144. R64688
   AMP + N-Acyl-D-mannosamine <=> Adenosine + N-Acyl-D-mannosamine 6-phosphate

59145. R64689
   AMP + 2-Phospho-D-glycerate <=> Adenosine + 2,3-Bisphospho-D-glycerate

59146. R63479
   Orthophosphate + 2,3-Bisphospho-D-glycerate <=> Diphosphate + 2-Phospho-D-glycerate

59147. R62621
   ATP + 3-(ADP)-2-phosphoglycerate <=> 2-Phospho-D-glycerate + Bis(5'-adenosyl) pentaphosphate

59148. R62576
   ATP + FADH2 <=> Reduced riboflavin + Bis(5'-adenosyl) pentaphosphate

59149. R65002
   AMP + P1,P4-Bis(5'-adenosyl)tetraphosphate <=> Adenosine + Bis(5'-adenosyl) pentaphosphate

59150. R64690
   AMP + N-Acetylneuraminate <=> Adenosine + N-Acetylneuraminate 9-phosphate

59151. R64691
   AMP + Inosine <=> IMP + Adenosine

59152. R64089
   Diphosphate + IMP <=> Inosine + Polyphosphate

59153. R64413
   UDP + IMP <=> UTP + Inosine

59154. R64915
   AMP + IMP <=> ADP + Inosine

59155. R64961
   AMP + ITP <=> Inosine + Adenosine tetraphosphate

59156. R62591
   ATP + N-Glycolyl-D-mannosamine 6-phosphate <=> N-Glycolyl-D-glucosamine + Adenosine tetraphosphate

59157. R60216
   ATP + N-Glycolyl-D-glucosamine <=> ADP + N-Glycolyl-D-mannosamine 6-phosphate

59158. R62905
   NADPH + N-Glycolyl-D-glucosamine <=> NADH|DPNH|Reducednicotinamide adenine dinucleotide| + N-Glycolyl-D-mannosamine 6-phosphate

59159. R63153
   NADP+|NADP|Nicotinamideadenine dinucleotide phosphate|beta-Nicotinamideadenine dinucleotide phosphate|TPN|Triphosphopyridinenucleotide| + N-Glycolyl-D-glucosamine <=> NAD+|NAD|Nicotinamideadenine dinucleotide|DPN|Diphosphopyridinenucleotide|Nadide| + N-Glycolyl-D-mannosamine 6-phosphate

59160. R63046
   NADP+|NADP|Nicotinamideadenine dinucleotide phosphate|beta-Nicotinamideadenine dinucleotide phosphate|TPN|Triphosphopyridinenucleotide| + (R)-Pantoate <=> NAD+|NAD|Nicotinamideadenine dinucleotide|DPN|Diphosphopyridinenucleotide|Nadide| + (R)-4-Phosphopantoate

59161. R62798
   NADPH + (R)-Pantoate <=> NADH|DPNH|Reducednicotinamide adenine dinucleotide| + (R)-4-Phosphopantoate

59162. R63867
   CoA|CoenzymeA|CoA-SH| + (R)-Pantoate <=> Dephospho-CoA + (R)-4-Phosphopantoate

59163. R64698
   AMP + (R)-Pantoate <=> Adenosine + (R)-4-Phosphopantoate

59164. R66288
   RNA + (R)-Pantoate <=> tRNA + (R)-4-Phosphopantoate

59165. R66791
   3'-Phosphoadenylyl sulfate|3'-Phosphoadenosine5'-phosphosulfate|3'-Phospho-5'-adenylylsulfate|PAPS| + (R)-Pantoate <=> Adenylyl sulfate + (R)-4-Phosphopantoate

59166. R67106
   Adenosine 3',5'-bisphosphate + (R)-Pantoate <=> AMP + (R)-4-Phosphopantoate

59167. R67107
   Adenosine 3',5'-bisphosphate + (R)-Pantoate <=> 3'-AMP + (R)-4-Phosphopantoate

59168. R67091
   Adenosine 3',5'-bisphosphate + N-Acetylneuraminate <=> 3'-AMP + N-Acetylneuraminate 9-phosphate

59169. R67093
   Adenosine 3',5'-bisphosphate + Inosine <=> IMP + 3'-AMP

59170. R67095
   Adenosine 3',5'-bisphosphate + Thiamine <=> Thiamin monophosphate + 3'-AMP

59171. R67097
   Adenosine 3',5'-bisphosphate + Xylitol <=> D-Ribitol 5-phosphate + 3'-AMP

59172. R67099
   Adenosine 3',5'-bisphosphate + Dolichol <=> Dolichyl phosphate + 3'-AMP

59173. R64086
   Diphosphate + Dolichyl phosphate <=> Dolichol + Polyphosphate

59174. R64410
   UDP + Dolichyl phosphate <=> UTP + Dolichol

59175. R64694
   AMP + Dolichol <=> Dolichyl phosphate + Adenosine

59176. R64912
   AMP + Dolichyl phosphate <=> ADP + Dolichol

59177. R65268
   D-Glucose + Dolichyl phosphate <=> D-Glucose 6-phosphate + Dolichol

59178. R65678
   GDP + Dolichol <=> Guanosine + Dolichyl diphosphate

59179. R64414
   UDP + GMP <=> UTP + Guanosine

59180. R64592
   UDP + Guanosine 3'-phosphate <=> UTP + Guanosine

59181. R64695
   AMP + Guanosine <=> GMP + Adenosine

59182. R64054
   Diphosphate + 5'-Phosphoguanylyl(3'->5')guanosine <=> GTP + GMP

59183. R64322
   UDP + GMP <=> GTP + Uridine

59184. R64321
   UDP + IMP <=> ITP + Uridine

59185. R64324
   UDP + Deoxyribonucleotide <=> Uridine + Deoxynucleoside triphosphate

59186. R64326
   UDP + Thiamine <=> Thiamin diphosphate + Uridine

59187. R64329
   UDP + Thiamin monophosphate <=> Uridine + Thiamin triphosphate

59188. R61769
   2-Deoxy-D-ribose 1-phosphate + Thiamin triphosphate <=> Thiamin diphosphate + D-Ribose 1-diphosphate

59189. R45918
   Hypoxanthine + D-Ribose 1-diphosphate <=> Diphosphate + Deoxyinosine

59190. R19856
   Oxygen + 2 H+ + Didanosine <=> H2O + Deoxyinosine

59191. R62677
   ATP + 2'-Deoxyinosine 5'-phosphate <=> Adenosine tetraphosphate + Deoxyinosine

59192. R62602
   ATP + (6S)-6beta-Hydroxy-1,4,5,6-tetrahydronicotinamide-adenine dinucleotide phosphate <=> Adenosine tetraphosphate + (6S)-6beta-Hydroxy-1,4,5,6-tetrahydronicotinamide-adenine dinucleotide

59193. R62603
   ATP + 2,3,2'3'-Tetrakis(3-hydroxytetradecanoyl)-D-glucosaminyl-1,6-beta-D-glucosamine 1,4'-bisphosphate <=> Adenosine tetraphosphate + Lipid A disaccharide

59194. R62606
   ATP + 3-Phospho-D-erythronate <=> Threonate + Adenosine tetraphosphate

59195. R60184
   ATP + Threonate <=> ADP + 4-Phospho-D-erythronate

59196. R62609
   ATP + 4-Phospho-D-erythronate <=> Threonate + Adenosine tetraphosphate

59197. R60185
   ATP + Threonate <=> ADP + 3-Phospho-D-erythronate

59198. R63615
   Orthophosphate + 3-Phospho-D-erythronate <=> Diphosphate + Threonate

59199. R62860
   NADPH + Threonate <=> NADH|DPNH|Reducednicotinamide adenine dinucleotide| + 4-Phospho-D-erythronate

59200. R63108
   NADP+|NADP|Nicotinamideadenine dinucleotide phosphate|beta-Nicotinamideadenine dinucleotide phosphate|TPN|Triphosphopyridinenucleotide| + Threonate <=> NAD+|NAD|Nicotinamideadenine dinucleotide|DPN|Diphosphopyridinenucleotide|Nadide| + 4-Phospho-D-erythronate

59201. R63620
   Orthophosphate + 4-Phospho-D-erythronate <=> Diphosphate + Threonate

59202. R63929
   CoA|CoenzymeA|CoA-SH| + Threonate <=> Dephospho-CoA + 4-Phospho-D-erythronate

59203. R64209
   Diphosphate + 4-Phospho-D-erythronate <=> Polyphosphate + Threonate

59204. R64206
   Diphosphate + 3-Phospho-D-erythronate <=> Polyphosphate + Threonate

59205. R64527
   UDP + 3-Phospho-D-erythronate <=> UTP + Threonate

59206. R64530
   UDP + 4-Phospho-D-erythronate <=> UTP + Threonate

59207. R64756
   AMP + Threonate <=> Adenosine + 4-Phospho-D-erythronate

59208. R64692
   AMP + Thiamine <=> Adenosine + Thiamin monophosphate

59209. R64693
   AMP + Xylitol <=> Adenosine + D-Ribitol 5-phosphate

59210. R64697
   AMP + Erythritol <=> Adenosine + D-Erythritol 4-phosphate

59211. R64699
   AMP + Thiamin monophosphate <=> Thiamin diphosphate + Adenosine

59212. R64702
   AMP + GDP <=> GTP + Adenosine

59213. R64704
   AMP + 3-Deoxy-D-manno-octulosonate <=> Adenosine + 3-Deoxy-D-manno-octulosonate 8-phosphate

59214. R64705
   AMP + O-Alkylglycerone <=> Adenosine + O-Alkylglycerone phosphate

59215. R64706
   2 AMP <=> ADP + Adenosine

59216. R64707
   AMP + D-Ribulose <=> Adenosine + L-Xylulose 1-phosphate

59217. R64708
   AMP + Pyridoxine <=> Adenosine + Pyridoxine phosphate

59218. R64710
   AMP + (R)-Mevalonate <=> Adenosine + (R)-5-Phosphomevalonate

59219. R64711
   AMP + alpha,alpha-Trehalose <=> Adenosine + alpha,alpha'-Trehalose 6-phosphate

59220. R64712
   AMP + D-Fructose 1-phosphate <=> Adenosine + D-Fructose 1,6-bisphosphate

59221. R64713
   AMP + D-Ribose 5-diphosphate <=> Adenosine + Ribose triphosphate

59222. R64715
   AMP + (2E,6E)-Farnesol <=> Adenosine + trans,trans-Farnesyl phosphate

59223. R63066
   NADP+|NADP|Nicotinamideadenine dinucleotide phosphate|beta-Nicotinamideadenine dinucleotide phosphate|TPN|Triphosphopyridinenucleotide| + (2E,6E)-Farnesol <=> NAD+|NAD|Nicotinamideadenine dinucleotide|DPN|Diphosphopyridinenucleotide|Nadide| + trans,trans-Farnesyl phosphate

59224. R63886
   CoA|CoenzymeA|CoA-SH| + (2E,6E)-Farnesol <=> Dephospho-CoA + trans,trans-Farnesyl phosphate

59225. R65661
   GDP + trans,trans-Farnesyl phosphate <=> Guanosine + Farnesyl triphosphate

59226. R66196
   GTP + (2E,6E)-Farnesol <=> Guanosine + Farnesyl triphosphate

59227. R66265
   RNA + trans,trans-Farnesyl diphosphate <=> tRNA + Farnesyl triphosphate

59228. R67060
   Adenosine 3',5'-bisphosphate + trans,trans-Farnesyl diphosphate <=> AMP + Farnesyl triphosphate

59229. R67478
   CMP + trans,trans-Farnesyl diphosphate <=> Cytidine + Farnesyl triphosphate

59230. R68073
   FMN + trans,trans-Farnesyl diphosphate <=> Riboflavin + Farnesyl triphosphate

59231. R68263
   CTP + (2E,6E)-Farnesol <=> Cytidine + Farnesyl triphosphate

59232. R69131
   UTP + (2E,6E)-Farnesol <=> Uridine + Farnesyl triphosphate

59233. R69148
   ITP + (2E,6E)-Farnesol <=> Inosine + Farnesyl triphosphate

59234. R69436
   D-Fructose 6-phosphate + trans,trans-Farnesyl diphosphate <=> D-Fructose + Farnesyl triphosphate

59235. R70686
   D-Glucose 6-phosphate + trans,trans-Farnesyl diphosphate <=> D-Glucose + Farnesyl triphosphate

59236. R70806
   sn-Glycerol 3-phosphate + trans,trans-Farnesyl diphosphate <=> Glycerol + Farnesyl triphosphate

59237. R67468
   CMP + Glycerol <=> sn-Glycerol 3-phosphate + Cytidine

59238. R62857
   NADPH + Cytidine <=> NADH|DPNH|Reducednicotinamide adenine dinucleotide| + CMP

59239. R62782
   NADPH + 2-Deoxy-D-glucose <=> NADH|DPNH|Reducednicotinamide adenine dinucleotide| + 2-Deoxy-D-glucose 6-phosphate

59240. R62784
   NADPH + beta-D-Galactoside <=> NADH|DPNH|Reducednicotinamide adenine dinucleotide| + 6-Phospho-beta-D-galactoside

59241. R47234
   Glycoprotein N-acetyl-D-glucosaminyl-phospho-D-mannose + N,N'-Diacetyl-alpha-D-bacillosaminyldiphospho-tritrans,heptacis-undecaprenol <=> 6-Phospho-beta-D-galactoside + N-Acetyl-D-galactosaminyl-alpha-(1->3)-N,N'-diacetyl-alpha-D-bacillosaminyldiphospho-tritrans,heptacis-undecaprenol

59242. R96007
   beta-D-Galactosyl-(1->4)-beta-N-acetyl-D-glucosaminyl-R + N-Acetyl-D-galactosaminyl-alpha-(1->3)-N,N'-diacetyl-alpha-D-bacillosaminyldiphospho-tritrans,heptacis-undecaprenol <=> N-Acetyl-beta-D-glucosaminyl-1,6-beta-D-galactosyl-1,4-N-acetyl-D-glucosaminyl-R + N,N'-Diacetyl-alpha-D-bacillosaminyldiphospho-tritrans,heptacis-undecaprenol

59243. R97048
   Tropomyosin + N-Acetyl-D-galactosaminyl-alpha-(1->3)-N,N'-diacetyl-alpha-D-bacillosaminyldiphospho-tritrans,heptacis-undecaprenol <=> [Protein]-3-O-(N-acetyl-D-glucosaminyl)-L-serine + N,N'-Diacetyl-alpha-D-bacillosaminyldiphospho-tritrans,heptacis-undecaprenol

59244. R65520
   D-Glucose + Peptide beta-D-galactosyl-(1->3)-N-acetyl-alpha-D-galactosaminyl-L-serine <=> Isomaltose + [Protein]-3-O-(N-acetyl-D-glucosaminyl)-L-serine

59245. R70475
   Sucrose + Peptide beta-D-galactosyl-(1->3)-N-acetyl-alpha-D-galactosaminyl-L-serine <=> 6F-alpha-D-Galactosylsucrose + [Protein]-3-O-(N-acetyl-D-glucosaminyl)-L-serine

59246. R70476
   Sucrose + Peptide beta-D-galactosyl-(1->3)-N-acetyl-alpha-D-galactosaminyl-L-serine <=> Raffinose + [Protein]-3-O-(N-acetyl-D-glucosaminyl)-L-serine

59247. R71126
   sn-Glycerol 3-phosphate + Peptide beta-D-galactosyl-(1->3)-N-acetyl-alpha-D-galactosaminyl-L-serine <=> alpha-D-Galactosyl-(1,1')-sn-glycerol 3-phosphate + [Protein]-3-O-(N-acetyl-D-glucosaminyl)-L-serine

59248. R71591
   D-Fructose + Peptide beta-D-galactosyl-(1->3)-N-acetyl-alpha-D-galactosaminyl-L-serine <=> Palatinose + [Protein]-3-O-(N-acetyl-D-glucosaminyl)-L-serine

59249. R71246
   D-Fructose + Soyasaponin III <=> Palatinose + Soyasapogenol B 3-O-D-glucuronide

59250. R71251
   D-Fructose + beta-D-Galactosyl-(1->4)-L-rhamnose <=> L-Rhamnose + Palatinose

59251. R71254
   D-Fructose + D-Man-alpha-(1->3)-D-Glc-beta-(1->4)-D-Glc-alpha-1-diphospho-ditrans,octacis-undecaprenol <=> Palatinose + D-Glc-beta-(1->4)-Glc-alpha-1-diphospho-ditrans,octacis-undecaprenol

59252. R71255
   D-Fructose + 2-O-[2-O-(alpha-D-Mannopyranosyl)-alpha-D-glucopyranosyl]-3-phospho-D-glycerate <=> Palatinose + 2-(alpha-D-Mannosyl)-3-phosphoglycerate

59253. R71256
   D-Fructose + D-Glc-beta-(1->4)-Glc-alpha-1-diphospho-ditrans,octacis-undecaprenol <=> Palatinose + alpha-D-Galactosyl-diphosphoundecaprenol

59254. R71260
   D-Fructose + Convalloside <=> Palatinose + Convallatoxin

59255. R71262
   D-Fructose + alpha-Maltose 1-phosphate <=> D-Glucose 1-phosphate + Palatinose

59256. R65794
   GDP + alpha-D-Glucose 1,6-bisphosphate <=> GTP + D-Glucose 1-phosphate

59257. R66029
   DNA + alpha-D-Glucose 1,6-bisphosphate <=> D-Glucose 1-phosphate + 5'-Phospho-DNA

59258. R66248
   RNA + D-Glucose 1-phosphate <=> NDP-hexose + 5'-Phosphodinucleotide

59259. R65143
   UDP-glucose + Nucleoside <=> Uridine + NDP-hexose

59260. R71699
   GDP-mannose + Nucleoside <=> Guanosine + NDP-hexose

59261. R71938
   D-Glucose 1-phosphate + Oligonucleotide 5'-diphosphate <=> NDP + NDP-hexose

59262. R72048
   D-Glucose 1-phosphate + m7G(5')pppR-mRNA <=> NDP-hexose + 7-Methylguanosine 5'-triphospho-5'-oligonucleotide

59263. R72054
   D-Glucose 1-phosphate + 5'-Phosphodinucleotide <=> 5'-Phosphomononucleotide + NDP-hexose

59264. R72056
   D-Glucose 1-phosphate + (5')ppPur-mRNA <=> NDP-hexose + Oligonucleotide 5'-diphosphate

59265. R67589
   CMP + 5'-Phosphodinucleotide <=> Cytidine + Oligonucleotide 5'-diphosphate

59266. R68182
   FMN + 5'-Phosphodinucleotide <=> Riboflavin + Oligonucleotide 5'-diphosphate

59267. R68534
   tRNA + Tricalcium phosphate <=> Orthophosphate + Nucleoside + Oligonucleotide 5'-diphosphate

59268. R69541
   D-Fructose 6-phosphate + 5'-Phosphodinucleotide <=> D-Fructose + Oligonucleotide 5'-diphosphate

59269. R70731
   D-Glucose 6-phosphate + 5'-Phosphodinucleotide <=> D-Glucose + Oligonucleotide 5'-diphosphate

59270. R70907
   sn-Glycerol 3-phosphate + 5'-Phosphodinucleotide <=> Glycerol + Oligonucleotide 5'-diphosphate

59271. R67722
   CMP + Phosphatidylglycerol <=> Glycerol + CDP-diacylglycerol

59272. R67737
   CMP + sn-Glycerol 3-phosphate <=> CDP + Glycerol

59273. R67706
   CMP + 3-Dehydro-D-glucose 6-phosphate <=> CDP + 3-Keto-beta-D-galactose

59274. R67707
   CMP + Phospho-anandamide <=> CDP + Anandamide

59275. R67708
   CMP + alpha-Maltose 1-phosphate <=> CDP + Cellobiose

59276. R67709
   CMP + UDP-N-acetyl-alpha-D-glucosamine 3'-phosphate <=> UDP-N-acetyl-alpha-D-glucosamine|UDP-N-acetyl-D-glucosamine|UDP-N-acetylglucosamine| + CDP

59277. R67715
   CMP + 6-Phospho-D-glucosaminate <=> CDP + 2-Amino-2-deoxy-D-gluconate

59278. R67719
   CMP + alpha-D-Sedoheptulopyranose 7-phosphate <=> CDP + Sedoheptulose

59279. R67720
   CMP + (4S)-4-Hydroxy-5-phosphonooxypentane-2,3-dione <=> CDP + (4S)-4,5-Dihydroxypentan-2,3-dione

59280. R67724
   CMP + 6-Phospho-D-gluconate <=> CDP + D-Gluconic acid

59281. R67726
   CMP + 5'-Phosphooligonucleotide <=> CDP + 5'-Phospho-DNA

59282. R67727
   CMP + D-Glucosamine 6-phosphate <=> CDP + D-Glucosamine

59283. R67728
   CMP + D-Fructose 1,6-bisphosphate <=> CDP + D-Fructose 1-phosphate

59284. R67729
   CMP + N-Acetyl-D-glucosamine 6-phosphate <=> CDP + N-Acetyl-D-glucosamine

59285. R67730
   CMP + dAMP <=> CDP + Deoxyadenosine

59286. R67732
   CMP + dGMP <=> CDP + Deoxyguanosine

59287. R67734
   CMP + dTMP <=> CDP + Thymidine

59288. R67735
   CMP + dUMP <=> CDP + Deoxyuridine

59289. R67736
   CMP + D-Glucose 6-phosphate <=> D-Glucose + CDP

59290. R67738
   CMP + D-Glucose 1-phosphate <=> D-Glucose + CDP

59291. R67740
   CMP + UMP <=> CDP + Uridine

59292. R67741
   CMP + Dolichyl phosphate <=> CDP + Dolichol

59293. R67743
   CMP + D-Ribose 5-phosphate <=> CDP + D-Ribose

59294. R67745
   CMP + IMP <=> CDP + Inosine

59295. R67746
   CMP + GMP <=> CDP + Guanosine

59296. R67749
   CMP + Sedoheptulose 1,7-bisphosphate <=> CDP + Sedoheptulose 1-phosphate

59297. R67750
   CMP + Sedoheptulose 1,7-bisphosphate <=> CDP + Sedoheptulose 7-phosphate

59298. R67752
   CMP + D-Fructose 6-phosphate <=> D-Fructose + CDP

59299. R67753
   CMP + Choline phosphate <=> CDP + Choline

59300. R67754
   CMP + Deoxyribonucleotide <=> CDP + Deoxynucleoside

59301. R67755
   CMP + alpha-D-Ribose 1-phosphate <=> CDP + D-Ribose

59302. R67757
   CMP + D-Mannitol 1-phosphate <=> CDP + Mannitol

59303. R67758
   CMP + 3'-AMP <=> CDP + Adenosine

59304. R67759
   CMP + 3'-UMP <=> CDP + Uridine

59305. R67762
   CMP + N-Acylneuraminate 9-phosphate <=> CDP + N-Acylneuraminate

59306. R67765
   CMP + D-Ribulose 1,5-bisphosphate <=> CDP + D-Ribulose 5-phosphate

59307. R67766
   CMP + Nicotinate D-ribonucleotide <=> CDP + Nicotinate D-ribonucleoside

59308. R67767
   CMP + Sucrose 6'-phosphate <=> Sucrose + CDP

59309. R67768
   CMP + Phosphatidate <=> CDP + Diacylglycerol

59310. R67770
   CMP + L-Fuculose 1-phosphate <=> CDP + L-Rhamnulose

59311. R67771
   CMP + L-Histidinol phosphate <=> CDP + L-Histidinol

59312. R67772
   CMP + O-Phospho-L-homoserine <=> CDP + L-Homoserine

59313. R67773
   CMP + D-Arabinose 5-phosphate <=> CDP + L-Arabinose

59314. R67774
   CMP + Sphinganine 1-phosphate <=> CDP + Sphinganine

59315. R67775
   CMP + Streptidine 6-phosphate <=> CDP + Streptidine

59316. R67776
   CMP + Streptomycin 6-phosphate <=> CDP + Streptomycin

59317. R67777
   CMP + D-Ribose 1,5-bisphosphate <=> CDP + D-Ribose 5-phosphate

59318. R67778
   CMP + D-Ribose 1,5-bisphosphate <=> CDP + alpha-D-Ribose 1-phosphate

59319. R67779
   CMP + 1-Guanidino-1-deoxy-scyllo-inositol 4-phosphate <=> CDP + 1-Guanidino-1-deoxy-scyllo-inositol

59320. R67781
   CMP + Dihydrostreptomycin 6-phosphate <=> CDP + Dihydrostreptomycin

59321. R67785
   CMP + alpha-D-Glucose 1,6-bisphosphate <=> D-Glucose 6-phosphate + CDP

59322. R67786
   CMP + alpha-D-Glucose 1,6-bisphosphate <=> D-Glucose 1-phosphate + CDP

59323. R66249
   RNA + D-Glucose 1-phosphate <=> tRNA + alpha-D-Glucose 1,6-bisphosphate

59324. R65313
   D-Glucose + alpha-D-Glucose 1,6-bisphosphate <=> 2 D-Glucose 6-phosphate

59325. R65211
   D-Glucose + 4-O-Phospho-alpha-Kdo-(2->6)-lipid IVA <=> D-Glucose 6-phosphate + 3-Deoxy-D-manno-octulosonyl-lipid IV(A)

59326. R63343
   Orthophosphate + 4-O-Phospho-alpha-Kdo-(2->6)-lipid IVA <=> Diphosphate + 3-Deoxy-D-manno-octulosonyl-lipid IV(A)

59327. R64057
   Diphosphate + 4-O-Phospho-alpha-Kdo-(2->6)-lipid IVA <=> Polyphosphate + 3-Deoxy-D-manno-octulosonyl-lipid IV(A)

59328. R63706
   Orthophosphate + 2-Amino-7,8-dihydro-4-hydroxy-6-(diphosphooxymethyl)pteridine <=> Polyphosphate + 2-Amino-4-hydroxy-6-hydroxymethyl-7,8-dihydropteridine

59329. R64333
   UDP + 2-Amino-4-hydroxy-6-hydroxymethyl-7,8-dihydropteridine <=> Uridine + 2-Amino-7,8-dihydro-4-hydroxy-6-(diphosphooxymethyl)pteridine

59330. R64331
   UDP + (2E,6E)-Farnesol <=> Uridine + trans,trans-Farnesyl diphosphate

59331. R64334
   UDP + 2,5-Diamino-6-(5-phospho-D-ribosylamino)pyrimidin-4(3H)-one <=> Uridine + 2,5-Diaminopyrimidine nucleoside triphosphate

59332. R64335
   UDP + CMP <=> CTP + Uridine

59333. R64336
   UDP + tRNA <=> Uridine + (5')ppPur-mRNA

59334. R64717
   AMP + RNA <=> Adenosine + (5')ppPur-mRNA

59335. R65686
   GDP + tRNA <=> Guanosine + (5')ppPur-mRNA

59336. R66303
   2 RNA <=> tRNA + (5')ppPur-mRNA

59337. R66382
   RNA + (5')ppPur-mRNA <=> tRNA + 5'-Triphospho-[mRNA]

59338. R65682
   GDP + RNA <=> Guanosine + 5'-Triphospho-[mRNA]

59339. R66198
   GTP + tRNA <=> Guanosine + 5'-Triphospho-[mRNA]

59340. R66465
   RNA + Isopentenyladenosine-5'-diphosphate <=> Isopentenyl adenosine + 5'-Triphospho-[mRNA]

59341. R64574
   UDP + N6-(delta2-Isopentenyl)-adenosine 5'-monophosphate <=> UTP + Isopentenyl adenosine

59342. R65095
   AMP + N6-(delta2-Isopentenyl)-adenosine 5'-monophosphate <=> ADP + Isopentenyl adenosine

59343. R65504
   D-Glucose + N6-(delta2-Isopentenyl)-adenosine 5'-monophosphate <=> D-Glucose 6-phosphate + Isopentenyl adenosine

59344. R65914
   GDP + N6-(delta2-Isopentenyl)-adenosine 5'-monophosphate <=> GTP + Isopentenyl adenosine

59345. R66146
   DNA + N6-(delta2-Isopentenyl)-adenosine 5'-monophosphate <=> 5'-Phospho-DNA + Isopentenyl adenosine

59346. R66214
   RNA + Isopentenyl adenosine <=> tRNA + N6-(delta2-Isopentenyl)-adenosine 5'-monophosphate

59347. R66413
   RNA + N6-(delta2-Isopentenyl)-adenosine 5'-monophosphate <=> tRNA + Isopentenyladenosine-5'-diphosphate

59348. R66917
   3'-Phosphoadenylyl sulfate|3'-Phosphoadenosine5'-phosphosulfate|3'-Phospho-5'-adenylylsulfate|PAPS| + N6-(delta2-Isopentenyl)-adenosine 5'-monophosphate <=> Adenylyl sulfate + Isopentenyladenosine-5'-diphosphate

59349. R67351
   Adenosine 3',5'-bisphosphate + N6-(delta2-Isopentenyl)-adenosine 5'-monophosphate <=> AMP + Isopentenyladenosine-5'-diphosphate

59350. R67352
   Adenosine 3',5'-bisphosphate + N6-(delta2-Isopentenyl)-adenosine 5'-monophosphate <=> 3'-AMP + Isopentenyladenosine-5'-diphosphate

59351. R67101
   Adenosine 3',5'-bisphosphate + Guanosine <=> GMP + 3'-AMP

59352. R67103
   Adenosine 3',5'-bisphosphate + Double-stranded DNA <=> DNA + 3'-AMP + 5'-Phospho-DNA

59353. R67105
   Adenosine 3',5'-bisphosphate + Erythritol <=> 3'-AMP + D-Erythritol 4-phosphate

59354. R67109
   Adenosine 3',5'-bisphosphate + Thiamin monophosphate <=> Thiamin diphosphate + 3'-AMP

59355. R67110
   3'-AMP <=> AMP

59356. R67112
   Adenosine 3',5'-bisphosphate + 3-Deoxy-D-manno-octulosonate <=> 3'-AMP + 3-Deoxy-D-manno-octulosonate 8-phosphate

59357. R67114
   Adenosine 3',5'-bisphosphate + O-Alkylglycerone <=> 3'-AMP + O-Alkylglycerone phosphate

59358. R67116
   Adenosine 3',5'-bisphosphate + D-Ribulose <=> 3'-AMP + L-Xylulose 1-phosphate

59359. R67118
   Adenosine 3',5'-bisphosphate + Pyridoxine <=> Pyridoxine phosphate + 3'-AMP

59360. R67120
   Adenosine 3',5'-bisphosphate + Phosphatidate <=> 3'-AMP + 1,2-Diacyl-sn-glycerol 3-diphosphate

59361. R67122
   Adenosine 3',5'-bisphosphate + (R)-Mevalonate <=> (R)-5-Phosphomevalonate + 3'-AMP

59362. R67124
   Adenosine 3',5'-bisphosphate + alpha,alpha-Trehalose <=> alpha,alpha'-Trehalose 6-phosphate + 3'-AMP

59363. R67126
   Adenosine 3',5'-bisphosphate + D-Fructose 1-phosphate <=> D-Fructose 1,6-bisphosphate + 3'-AMP

59364. R67128
   Adenosine 3',5'-bisphosphate + D-Ribose 5-diphosphate <=> 3'-AMP + Ribose triphosphate

59365. R67132
   Adenosine 3',5'-bisphosphate + (2E,6E)-Farnesol <=> 3'-AMP + trans,trans-Farnesyl phosphate

59366. R67134
   Adenosine 3',5'-bisphosphate + D-Ribose 1,5-bisphosphate <=> 5-Phospho-alpha-D-ribose 1-diphosphate + 3'-AMP

59367. R66805
   3'-Phosphoadenylyl sulfate|3'-Phosphoadenosine5'-phosphosulfate|3'-Phospho-5'-adenylylsulfate|PAPS| + D-Ribose 1,5-bisphosphate <=> 5-Phospho-alpha-D-ribose 1-diphosphate + Adenylyl sulfate

59368. R67133
   Adenosine 3',5'-bisphosphate + D-Ribose 1,5-bisphosphate <=> AMP + 5-Phospho-alpha-D-ribose 1-diphosphate

59369. R67514
   CMP + D-Ribose 1,5-bisphosphate <=> 5-Phospho-alpha-D-ribose 1-diphosphate + Cytidine

59370. R67744
   CMP + 5-Phospho-alpha-D-ribose 1-diphosphate <=> CTP + D-Ribose 5-phosphate

59371. R64942
   AMP + D-Ribose 1,5-bisphosphate <=> ADP + D-Ribose 5-phosphate

59372. R65304
   D-Glucose + D-Ribose 1,5-bisphosphate <=> D-Glucose 6-phosphate + D-Ribose 5-phosphate

59373. R65670
   GDP + D-Ribose 5-phosphate <=> Guanosine + Ribose triphosphate

59374. R61885
   Ribose triphosphate + 2'-Deoxy-5-hydroxymethylcytidine-5'-diphosphate <=> D-Ribose 5-diphosphate + 2'-Deoxy-5-hydroxymethylcytidine-5'-triphosphate

59375. R61548
   dTMP + 2'-Deoxy-5-hydroxymethylcytidine-5'-triphosphate <=> dTDP + 2'-Deoxy-5-hydroxymethylcytidine-5'-diphosphate

59376. R44799
   dTDP + Peonidin 3-O-glucoside <=> dTDP-glucose + Peonidin

59377. R42615
   UDP-glucose + Peonidin <=> UDP + Peonidin 3-O-glucoside

59378. R43130
   ADP + Peonidin 3-O-glucoside <=> ADP-glucose + Peonidin

59379. R43088
   ADP + Nodakenin <=> ADP-glucose + Marmesin

59380. R43089
   ADP-glucose + Zaluzanin C <=> ADP + Vernoflexuoside

59381. R42635
   UDP-glucose + Zaluzanin C <=> UDP + Vernoflexuoside

59382. R43777
   GDP-mannose + Zaluzanin C <=> GDP + Vernoflexuoside

59383. R46887
   Polyprenylphosphate-glucose + Zaluzanin C <=> Polyprenyl phosphate + Vernoflexuoside

59384. R65610
   D-Glucose + Vernoflexuoside <=> Isomaltose + Zaluzanin C

59385. R65417
   D-Glucose + tRNA(Asp)-O-5''-beta-D-mannosylqueuosine <=> Isomaltose + tRNA(Asp)-queuosine

59386. R70291
   Sucrose + tRNA(Asp)-O-5''-beta-D-mannosylqueuosine <=> tRNA(Asp)-queuosine + 6F-alpha-D-Galactosylsucrose

59387. R70292
   Sucrose + tRNA(Asp)-O-5''-beta-D-mannosylqueuosine <=> Raffinose + tRNA(Asp)-queuosine

59388. R71084
   sn-Glycerol 3-phosphate + tRNA(Asp)-O-5''-beta-D-mannosylqueuosine <=> tRNA(Asp)-queuosine + alpha-D-Galactosyl-(1,1')-sn-glycerol 3-phosphate

59389. R71468
   D-Fructose + tRNA(Asp)-O-5''-beta-D-mannosylqueuosine <=> Palatinose + tRNA(Asp)-queuosine

59390. R71267
   D-Fructose + 2'-Deamino-2'-hydroxyparomamine <=> Palatinose + 2-Deoxystreptamine

59391. R71268
   D-Fructose + 3-O-alpha-D-Glucopyranosyl-L-rhamnopyranose <=> L-Rhamnose + Palatinose

59392. R71270
   D-Fructose + 3-O-(alpha-D-Mannosyl)-L-threonyl-[protein] <=> Palatinose + Myosin heavy chain

59393. R71275
   D-Fructose + beta-D-Gal-(1->3)-alpha-D-GlcNAc-diphospho-ditrans,octacis-undecaprenol <=> N-Acetyl-D-glucosaminyldiphosphoundecaprenol + Palatinose

59394. R65524
   D-Glucose + beta-D-Glucosyl-1,4-N-acetyl-D-glucosaminyldiphosphoundecaprenol <=> Isomaltose + N-Acetyl-D-glucosaminyldiphosphoundecaprenol

59395. R66182
   UDP-N-acetyl-alpha-D-glucosamine|UDP-N-acetyl-D-glucosamine|UDP-N-acetylglucosamine| + di-trans,poly-cis-Undecaprenol <=> Uridine + N-Acetyl-D-glucosaminyldiphosphoundecaprenol

59396. R69990
   Sucrose + beta-D-Gal-(1->3)-alpha-D-GlcNAc-diphospho-ditrans,octacis-undecaprenol <=> N-Acetyl-D-glucosaminyldiphosphoundecaprenol + 6F-alpha-D-Galactosylsucrose

59397. R69991
   Sucrose + beta-D-Gal-(1->3)-alpha-D-GlcNAc-diphospho-ditrans,octacis-undecaprenol <=> Raffinose + N-Acetyl-D-glucosaminyldiphosphoundecaprenol